One subsystem of AGORA2 Staphylococcus aureus M0312, a genome-scale metabolic model of Staphylococcus aureus M0312, version 2.01: 8 reactions and 10 genes.

1. 4-hydroxy-tetrahydrodipicolinate synthase
   L-Aspartate 4-semialdehyde + Pyruvate <=> 4-hydroxy-tetrahydrodipicolinate + H2O + H+  (cytosol)
   Genes: 1224928.3.931.peg

2. 4-hydroxy-tetrahydrodipicolinate reductase
   4-hydroxy-tetrahydrodipicolinate + H+ + NADH <=> H2O + NAD+ + 2,3,4,5-Tetrahydrodipicolinate  (cytosol)
   Genes: 1224928.3.932.peg

3. L,L-diaminopimelate aminotransferase (irreversible)
   L-glutamate + H2O + H+ + 2,3,4,5-Tetrahydrodipicolinate => LL-2,6-Diaminoheptanedioate + 2-Oxoglutarate  (cytosol)
   Genes: 1224928.3.933.peg

4. diaminopimelate epimerase, EC 5.1.1.7
   LL-2,6-Diaminoheptanedioate <=> meso-2,6-Diaminoheptanedioate  (cytosol)
   Genes: B961_RS08265

5. diaminopimelate decarboxylase, EC 4.1.1.20
   meso-2,6-Diaminoheptanedioate + H+ => CO2 + L-lysine  (cytosol)
   Genes: 1224928.3.1268_21.peg or 1224928.3.872_21.peg

6. lysine decarboxylase, EC 4.1.1.18
   H+ + L-lysine => 1,5-Diaminopentane + CO2  (cytosol)
   Genes: B961_RS03295

7. Acetyl-L,L-diaminopimelate aminotransferase, EC 2.6.1.-
   2-Oxoglutarate + N6-Acetyl-LL-2,6-diaminoheptanedioate <=> N Acetyl L 2 amino 6 oxopimelate + L-glutamate  (cytosol)
   Genes: 1224928.3.73.peg or 1224928.3.934.peg

8. N-acetyl-L,L-diaminopimelate deacetylase irreversible
   H2O + N6-Acetyl-LL-2,6-diaminoheptanedioate => LL-2,6-Diaminoheptanedioate + Acetate  (cytosol)
   Genes: 1224928.3.935_18.peg

Subsystem: Lysine metabolism